A KEGG organism pathway
Organism: Mycoplasma capricolum subsp. capripneumoniae ILRI181 (Prokaryotes > Bacteria > Mycoplasmatota > Mycoplasma)
Genes are placed on KEGG's reference pathway by orthology. The organism may not use every step.

[Reactions]
- L-Aspartate => L-Asparagine. ATP + L-Aspartate + Ammonia <=> AMP + Diphosphate + L-Asparagine (R00483, EC 6.3.1.1). Catalysed by aspartate--ammonia ligase: asnA (MCCPILRI181_00960).
- L-Aspartate => N6-(1,2-Dicarboxyethyl)-AMP. GTP + IMP + L-Aspartate <=> GDP + Orthophosphate + N6-(1,2-Dicarboxyethyl)-AMP (R01135, EC 6.3.4.4). Catalysed by adenylosuccinate synthase: purA (MCCPILRI181_00899).
- N6-(1,2-Dicarboxyethyl)-AMP => Fumarate. N6-(1,2-Dicarboxyethyl)-AMP <=> Fumarate + AMP (R01083, EC 4.3.2.2). Catalysed by adenylosuccinate lyase: purB (MCCPILRI181_00898).

The pathway described above: Alanine, aspartate and glutamate metabolism - Mycoplasma capricolum subsp. capripneumoniae ILRI181
KEGG pathway mcar00250
Class: Metabolism > Amino acid metabolism
